AGORA2 Clostridium difficile R20291: Glycolysis/gluconeogenesis
Organism: Clostridium difficile R20291
35 reactions and 46 genes.

reaction | equation | compartment | EC | gene rule | PMID
6-phospho-beta-glucosidase | Water + Salicin 6-phosphate → 2-(Hydroxymethyl)phenol + D-Glucose 6-phosphate | cytosol | 3.2.1.86 | 645463.20.peg.3180 or 645463.20.peg.3162 or 645463.20.peg.814 or 645463.20.peg.3141 or 645463.20.peg.389 or 645463.20.peg.3124 or 645463.20.peg.2982 or 645463.20.peg.3186 | -
alpha-D-Glucose 6-phosphate ketol-isomerase | D-Glucose 6-phosphate ⇌ beta-D-glucose 6-phosphate | cytosol | 5.3.1.9 | 645463.20.peg.3387 | -
beta-D-Glucose 6-phosphate ketol-isomerase | beta-D-glucose 6-phosphate ⇌ D-Fructose 6-phosphate | cytosol | 5.3.1.9 | 645463.20.peg.3387 | -
Phosphofructokinase | ATP + D-Fructose 6-phosphate → ADP + D-Fructose 1,6-bisphosphate + proton | cytosol | 2.7.1.11 | 645463.3.3414_22.peg | -
Fructose-Bisphosphate Aldolase | D-Fructose 1,6-bisphosphate ⇌ Dihydroxyacetone phosphate + Glyceraldehyde 3-phosphate | cytosol | 4.1.2.13 | 645463.3.3467_5.peg or 645463.3.398_5.peg | -
Triose-Phosphate Isomerase | Dihydroxyacetone phosphate ⇌ Glyceraldehyde 3-phosphate | cytosol | 5.3.1.1 | 645463.3.3217_45.peg | -
glyceraldehyde-3-phosphate dehydrogenase (NADP+) irreversible | Glyceraldehyde 3-phosphate + Water + Nicotinamide adenine dinucleotide phosphate → 3-Phospho-D-glycerate + 2 proton + Nicotinamide adenine dinucleotide phosphate - reduced | cytosol | - | 645463.20.peg.550 | -
Phosphoglycerate Kinase | 3-Phospho-D-glycerate + ATP ⇌ 3-Phospho-D-glyceroyl phosphate + ADP | cytosol | 2.7.2.3 | 645463.3.3218_30.peg | -
Glyceraldehyde-3-Phosphate Dehydrogenase | Glyceraldehyde 3-phosphate + Nicotinamide adenine dinucleotide + hydrogenphosphate ⇌ 3-Phospho-D-glyceroyl phosphate + proton + Nicotinamide adenine dinucleotide - reduced | cytosol | 1.2.1.12, 1.2.1.59 | - | -
D-Glyceraldehyde-3-phosphate:NADP+ oxidoreductase(phosphorylating) | Glyceraldehyde 3-phosphate + Nicotinamide adenine dinucleotide phosphate + hydrogenphosphate ⇌ 3-Phospho-D-glyceroyl phosphate + proton + Nicotinamide adenine dinucleotide phosphate - reduced | cytosol | 1.2.1.13, 1.2.1.59 | 645463.3.547_12.peg | -
Phosphoglycerate Mutase | D-Glycerate 2-phosphate ⇌ 3-Phospho-D-glycerate | cytosol | 5.4.2.1, 5.4.2.11, 5.4.2.12 | 645463.3.1824_33.peg or 645463.3.3216_34.peg | -
Fructose-Bisphosphatase | D-Fructose 1,6-bisphosphate + Water → D-Fructose 6-phosphate + hydrogenphosphate | cytosol | 3.1.3.11 | 645463.3.1096_9.peg | -
Pyrophosphate--fructose 6-phosphate 1-phosphotransferase, beta subunit (EC 2.7.1.90) | D-Fructose 6-phosphate + Diphosphate → D-Fructose 1,6-bisphosphate + proton + hydrogenphosphate | cytosol | 2.7.1.90 | 645463.3.3115_26.peg | -
Glucose-6-Phosphate Isomerase | D-Glucose 6-phosphate ⇌ D-Fructose 6-phosphate | cytosol | 5.3.1.9 | 645463.3.3339_27.peg | -
phosphoglucomutase | beta D-Glucose 1-phosphate ⇌ beta-D-glucose 6-phosphate | cytosol | 5.4.2.2 | 645463.20.peg.3184 or 645463.20.peg.2269 | -
Phosphoglucomutase | D-Glucose 1-phosphate ⇌ D-Glucose 6-phosphate | cytosol | 5.4.2.2, 5.4.2.5, 5.4.2.8 | - | -
Salicin 6 phosphate glucohydrolase | Water + Salicin 6-phosphate → 2-(Hydroxymethyl)phenol + beta-D-glucose 6-phosphate | cytosol | 3.2.1.86 | 645463.20.peg.3180 or 645463.20.peg.3162 or 645463.20.peg.814 or 645463.20.peg.3141 or 645463.20.peg.389 or 645463.20.peg.3124 or 645463.20.peg.2982 or 645463.20.peg.3186 | -
Arbutin 6-phosphate glucohydrolase | Arbutin 6-phosphate + Water → D-Glucose 6-phosphate + Hydroquinone | cytosol | 3.2.1.86 | 645463.20.peg.3180 or 645463.20.peg.3162 or 645463.20.peg.814 or 645463.20.peg.3141 or 645463.20.peg.389 or 645463.20.peg.3124 or 645463.20.peg.2982 or 645463.20.peg.3186 | -
Arbutin 6-phosphate glucohydrolase | Arbutin 6-phosphate + Water → beta-D-glucose 6-phosphate + Hydroquinone | cytosol | 3.2.1.86 | 645463.20.peg.3180 or 645463.20.peg.3162 or 645463.20.peg.814 or 645463.20.peg.3141 or 645463.20.peg.389 or 645463.20.peg.3124 or 645463.20.peg.2982 or 645463.20.peg.3186 | -
alcohol dehydrogenase (ethanol) | Ethanol + Nicotinamide adenine dinucleotide ⇌ Acetaldehyde + proton + Nicotinamide adenine dinucleotide - reduced | cytosol | 1.1.1.1, 1.1.1.71 | 645463.20.peg.1977 or 645463.20.peg.3150 or 645463.20.peg.368 or 645463.20.peg.2936 or 645463.20.peg.3004 or 645463.20.peg.3046 | -
Aldehyde Dehydrogenase (Acetaldehyde, NAD) | Acetaldehyde + Water + Nicotinamide adenine dinucleotide → Acetate + 2 proton + Nicotinamide adenine dinucleotide - reduced | cytosol | 1.2.1.3, 1.2.1.5 | 645463.20.peg.2287 | -
aldehyde dehydrogenase D glyceraldehyde NAD | D-Glyceraldehyde + Water + Nicotinamide adenine dinucleotide → D-glycerate + 2 proton + Nicotinamide adenine dinucleotide - reduced | cytosol | - | 645463.20.peg.2287 | -
6-phospho-beta-glucosidase | 6-Phospho-beta-D-glucosyl-(1,4)-D-glucose + Water → D-Glucose 6-phosphate + D-glucose | cytosol | 3.2.1.86 | 645463.20.peg.3180 or 645463.20.peg.3162 or 645463.20.peg.814 or 645463.20.peg.3141 or 645463.20.peg.389 or 645463.20.peg.3124 or 645463.20.peg.2982 or 645463.20.peg.3186 | -
Hexokinase (D-Glucose:ATP) | ATP + D-glucose → ADP + D-Glucose 6-phosphate + proton | cytosol | 2.7.1.1, 2.7.1.2 | - | -
Enolase | D-Glycerate 2-phosphate ⇌ Water + Phosphoenolpyruvate | cytosol | 4.2.1.11 | 645463.3.3215_3.peg | -
Pyruvate Kinase | ADP + proton + Phosphoenolpyruvate → ATP + Pyruvate | cytosol | 2.7.1.40 | 645463.3.3413_36.peg | -
L-Lactate Dehydrogenase | L-lactate + Nicotinamide adenine dinucleotide ⇌ proton + Nicotinamide adenine dinucleotide - reduced + Pyruvate | cytosol | 1.1.1.27 | 645463.20.peg.2243 | -
pyruvate dehydrogenase (lipoamide) | proton + lipoamide + Pyruvate → S-Acetyldihydrolipoamide + Carbon dioxide | cytosol | 1.2.4.1 | - | -
pyruvate dehydrogenase (dihydrolipoamide) reversible | S-Acetyldihydrolipoamide + Coenzyme A ⇌ Acetyl-CoA + dihydrolipoamide | cytosol | 2.3.1.12 | 645463.20.peg.41 | -
pyruvate dehydrogenase (dihydrolipoamide dehydrogenase) | dihydrolipoamide + Nicotinamide adenine dinucleotide → proton + lipoamide + Nicotinamide adenine dinucleotide - reduced | cytosol | 1.8.1.4 | 645463.20.peg.715 or 645463.20.peg.3049 or 645463.20.peg.42 | -
Pyruvate,phosphate dikinase. | ATP + hydrogenphosphate + Pyruvate → AMP + proton + Phosphoenolpyruvate + Diphosphate | cytosol | 2.7.9.1 | 645463.20.peg.2488 | -
phosphoenolpyruvate synthase | ATP + Water + Pyruvate → AMP + 2 proton + Phosphoenolpyruvate + hydrogenphosphate | cytosol | 2.7.9.2 | 645463.20.peg.552 | -
fructose-1-phosphate kinase | ATP + D-Fructose 1-phosphate → ADP + D-Fructose 1,6-bisphosphate + proton | cytosol | 2.7.1.56 | 645463.20.peg.2343 | -
glucose-1-phosphate adenylyltransferase | ATP + D-Glucose 1-phosphate + proton → ADP alpha-D-glucoside(2-) + Diphosphate | cytosol | 2.7.7.27 | 645463.20.peg.879 and 645463.20.peg.880 | -
Phosphofructokinase | ATP + D-Tagatose 6-phosphate → ADP + proton + D-Tagatose 1,6-biphosphate | cytosol | 2.7.1.11 | (645463.20.peg.3463 or 645463.20.peg.3155) or (645463.20.peg.3521 and (645463.20.peg.2343 or 645463.20.peg.3121)) | -